Energy Metabolism in an organism or community that the file does not name
Subsystem of SRR9220337.asm1 (Gibbons-Lab/2021_microbiome_course_data), a genome-scale metabolic model of an organism or community that the file does not name. It holds 7 reactions and 15 genes.
The model file names no subsystems; reactions are grouped by the subsystem or pathway that their identifiers have in BiGG, VMH, KEGG or MetaCyc, so a group may be only a fragment of its pathway.

1. Cytochrome-c oxidase (2 protons translocated) periplasm (CYOO2pp), EC 1.9.3.1
   2 Ferrocytochrome C [cytosol] + 4 H+ [cytosol] + 0.5 O2 [cytosol] → 2 Ferricytochrome c [cytosol] + H2O [cytosol] + 2 H+ [periplasm]
   Genes: k141_578_59 and k141_578_60

2. Cytochrome b Cytochrome c electron transfer (CYTBCYTC)
   Ferricytochrome c + Ferrocytochrome c C42H53FeN8O6S2 ⇌ Ferricytochrome b + Ferrocytochrome C  (cytosol)
   Genes: k141_662_14

3. Cytochrome b Menaquinone oxidoreductase (CYTBMQOR2pp)
   2 Ferricytochrome b [cytosol] + Menaquinol 8 [cytosol] → 2 Ferrocytochrome c C42H53FeN8O6S2 [cytosol] + 2 H+ [periplasm] + Menaquinone 8 [cytosol]
   Genes: k141_693_92

4. Menaquinone:FAD oxidoreductase (FADMQOR)
   FADH2 + Menaquinone 8 → FAD + Menaquinol 8  (cytosol)
   Genes: k141_624_27 or k141_685_2 or k141_685_3

5. Menaquinone cytochrome oxidoreductase (periplasmic) 3 proton translocated / 2e- (CYTMQOR3pp)
   2 Ferricytochrome c [cytosol] + H+ [cytosol] + Menaquinol 8 [cytosol] → 2 Ferrocytochrome C [cytosol] + 3 H+ [periplasm] + Menaquinone 8 [cytosol]
   Genes: k141_29_15

6. Formate Dehydrogenase (menaquinone-8) (periplasm) 2 protons (FDH5r2pp), EC 1.2.2.1
   Formate [periplasm] + 3 H+ [cytosol] + Menaquinone 8 [cytosol] → CO2 [periplasm] + 2 H+ [periplasm] + Menaquinol 8 [cytosol]
   Genes: k141_699_15 and k141_699_16

7. Hydrogenase (menaquinone8: 2 protons) (HYD2)
   Hydrogen [cytosol] + 2 H+ [cytosol] + Menaquinone 8 [cytosol] → 2 H+ [extracellular space] + Menaquinol 8 [cytosol]
   Genes: k141_16_34 and k141_237_8 and k141_518_48 and k141_518_65 and k141_518_66